Sulfur metabolism in Desulfovibrio africanus str. Walvis Bay
Subsystem of Path2Models BMID000000141461, a genome-scale metabolic model of Desulfovibrio africanus str. Walvis Bay. It holds 9 reactions and 11 genes.
The model assigns no subsystems; reactions are grouped by the KEGG pathway of their KEGG reaction, so a group may be only a fragment of its pathway. Arrows are two-way because the pipeline did not curate directions.

reaction | equation | compartment | EC | gene rule | PMID
MNXR30965_i: O3-acetyl-L-serine:hydrogen-sulfide 2-amino-2-carboxyethyltransferase | acetate + L-cysteine zwitterion ⇌ O-acetyl-L-serine zwitterion + hydrogen sulfide | intracellular | 2.5.1.47, 2.5.1.49, 2.5.1.65, 4.2.99.8 | Desaf_1274 | -
MNXR4808_i: acetyl-CoA:L-serine O-acetyltransferase | CoA + O-acetyl-L-serine zwitterion ⇌ acetyl-CoA(4-) + L-serine | intracellular | 2.3.1.30 | Desaf_1273 | -
MNXR4102_i: adenosine 3',5'-bisphosphate,sulfite:oxidized-thioredoxin oxidoreductase (3'-phosphoadenosine-5'-phosphosulfate -forming) | H(+) + thioredoxin disulfide + adenosine 3',5'-bisphosphate + HSO(3)(-) ⇌ thioredoxin + 3'-phosphoadenosine-5'-phosphosulfate | intracellular | 1.8.4.8 | Desaf_2963 | -
MNXR513_i: ATP:adenylylsulfate 3'-phosphotransferase | H(+) + 3'-phosphoadenosine-5'-phosphosulfate + ADP ⇌ adenosine 5'-phosphosulfate + ATP | intracellular | 2.7.1.25 | Desaf_3789 or Desaf_1715 | -
MNXR4764_i: ATP:sulfate adenylyltransferase | H(+) + ATP + sulfate ⇌ diphosphate(3-) + adenosine 5'-phosphosulfate | intracellular | 2.7.7.4 | Desaf_0342 or Desaf_2972 | -
MNXR966_i: 3'-Phospho-5'-adenylyl sulfate 3'-phosphohydrolase | H2O + 3'-phosphoadenosine-5'-phosphosulfate ⇌ adenosine 5'-phosphosulfate + phosphate | intracellular | 3.1.3.7 | Desaf_1715 or Desaf_3789 | -
MNXR60852_i: AMP,sulfite:acceptor oxidoreductase (adenosine-5'-phosphosulfate-forming) | H(+) + AMP + HSO(3)(-) + FAD ⇌ adenosine 5'-phosphosulfate + FADH2 | intracellular | 1.8.99.2 | Desaf_0100 or Desaf_0101 or Desaf_0338 or Desaf_0339 | -
MNXR4859_i: ADP:sulfate adenylyltransferase | H(+) + sulfate + ADP ⇌ adenosine 5'-phosphosulfate + phosphate | intracellular | 2.7.7.5 | Desaf_0342 or Desaf_2972 | -
MNXR5457_i: Adenylylsulfate sulfohydrolase | H2O + adenosine 5'-phosphosulfate ⇌ 2 H(+) + AMP + sulfate | intracellular | 3.6.2.1 | Desaf_0342 or Desaf_2972 | -